A KEGG organism pathway
Organism: Pseudocolwellia antarctica HL-MZ7 (Prokaryotes > Bacteria > other Gammaproteobacteria > Alteromonadales)
Derived from the reference map by orthology, which does not show that the pathway is active here.
Only part of this genome's gene assignments is listed here.

## Reactions
Xanthosine 5'-phosphate => GMP. ATP + Xanthosine 5'-phosphate + Ammonia <=> AMP + Diphosphate + GMP (R01230, EC 6.3.5.2). Catalysed by GMP synthase (glutamine-hydrolysing): guaA (ACPUVN_00170).
Xanthosine 5'-phosphate => GMP. ATP + Xanthosine 5'-phosphate + L-Glutamine + H2O <=> AMP + Diphosphate + GMP + L-Glutamate (R01231, EC 6.3.5.2). Catalysed by GMP synthase (glutamine-hydrolysing): guaA.
Uridine => UMP. ATP + Uridine <=> ADP + UMP (R00964, EC 2.7.1.48). Catalysed by uridine kinase: udk (ACPUVN_04885).
Uridine => UMP. GTP + Uridine <=> GDP + UMP (R00968, EC 2.7.1.48). Catalysed by uridine kinase: udk.
Cytidine => CMP. ATP + Cytidine <=> ADP + CMP (R00513, EC 2.7.1.48). Catalysed by uridine kinase: udk.
Cytidine => CMP. GTP + Cytidine <=> GDP + CMP (R00517, EC 2.7.1.48). Catalysed by uridine kinase: udk.
dTTP => dTMP. dTTP + H2O <=> dTMP + Diphosphate (R11323, EC 3.6.1.9). Catalysed by nucleoside triphosphate diphosphatase: mazG (ACPUVN_13315).
ATP => AMP. ATP + H2O <=> AMP + Diphosphate (R00087, EC 3.6.1.9). Catalysed by nucleoside triphosphate diphosphatase: mazG.
GTP => GMP. GTP + H2O <=> GMP + Diphosphate (R00426, EC 3.6.1.9). Catalysed by nucleoside triphosphate diphosphatase: mazG.
UTP => UMP. UTP + H2O <=> UMP + Diphosphate (R00662, EC 3.6.1.9). Catalysed by nucleoside triphosphate diphosphatase: mazG.
CTP => CMP. CTP + H2O <=> CMP + Diphosphate (R00515, EC 3.6.1.9). Catalysed by nucleoside triphosphate diphosphatase: mazG.

The pathway described above: Nucleotide metabolism - Pseudocolwellia antarctica HL-MZ7
KEGG pathway panv01232
Class: Pathway map
